ecHuman-isozyme (HanhanXioyoge/ECOMAP): Reactions with no subsystem (part 71 of 103)
Organism: Homo sapiens
23914 reactions and 2328 genes.

16754. 2'-deoxyguanosine 5'-diphosphate:oxidized-thioredoxin 2'-oxidoreductase, EC 1.17.4.1
   dGDP + H2O + mitooxidized thioredoxin → GDP + mitothioredoxin  (mitochondria)
   Genes: FBXO48 and RRM2 and RRM1 and RRM2B

16755. MAR08481
   dADP + dGDP → dATP + dGMP  (mitochondria)

16756. ATP:dADP phosphotransferase, EC 2.7.4.6
   ADP + dATP → ATP + dADP  (mitochondria)
   Genes: NME3

16757. 2'-deoxyadenosine 5'-diphosphate:oxidized-thioredoxin 2'-oxidoreductase, EC 1.17.4.1
   dADP + H2O + mitooxidized thioredoxin → ADP + mitothioredoxin  (mitochondria)
   Genes: FBXO48 and RRM2 and RRM1 and RRM2B

16758. 2'-deoxyadenosine 5'-diphosphate:oxidized-thioredoxin 2'-oxidoreductase, EC 1.17.4.1
   dADP + H2O + mitooxidized thioredoxin → ADP + mitothioredoxin  (mitochondria)
   Genes: FBXO48 and RRM2 and RRM1 and RRM2B

16759. MAR06612, EC 2.7.4.9
   dADP + dTDP → dATP + dTMP  (mitochondria)
   Genes: DTYMK

16760. ATP:dADP phosphotransferase, EC 2.7.4.6
   ADP + dATP → ATP + dADP  (mitochondria)
   Genes: NME4

16761. MAR06615_EXP_1, EC 2.7.4.6
   dADP + dTTP → dATP + dTDP  (mitochondria)
   Genes: NME3

16762. ATP:dADP phosphotransferase, EC 2.7.4.6
   ADP + dATP → ATP + dADP  (mitochondria)
   Genes: NME7

16763. MAR06615_EXP_2, EC 2.7.4.6
   dADP + dTTP → dATP + dTDP  (mitochondria)
   Genes: NME4

16764. ATP:dADP phosphotransferase, EC 2.7.4.6
   ADP + dATP → ATP + dADP  (mitochondria)
   Genes: NME6

16765. MAR06615_EXP_3, EC 2.7.4.6
   dADP + dTTP → dATP + dTDP  (mitochondria)
   Genes: NME7

16766. ATP:dADP phosphotransferase, EC 2.7.4.6
   ADP + dATP → ATP + dADP  (mitochondria)
   Genes: NME1

16767. MAR06615_EXP_4, EC 2.7.4.6
   dADP + dTTP → dATP + dTDP  (mitochondria)
   Genes: NME6

16768. ATP:dADP phosphotransferase, EC 2.7.4.6
   ADP + dATP → ATP + dADP  (mitochondria)
   Genes: NME2

16769. MAR06615_EXP_5, EC 2.7.4.6
   dADP + dTTP → dATP + dTDP  (mitochondria)
   Genes: NME1

16770. (reversible), EC 2.7.4.9
   dATP + dTMP → dADP + dTDP  (mitochondria)
   Genes: DTYMK

16771. MAR06615_EXP_6, EC 2.7.4.6
   dADP + dTTP → dATP + dTDP  (mitochondria)
   Genes: NME2

16772. (reversible), EC 2.7.4.6
   dATP + dTDP → dADP + dTTP  (mitochondria)
   Genes: NME3

16773. ATP:dTDP phosphotransferase, EC 2.7.4.6
   ADP + dTTP → ATP + dTDP  (mitochondria)
   Genes: NME3

16774. (reversible), EC 2.7.4.6
   dATP + dTDP → dADP + dTTP  (mitochondria)
   Genes: NME4

16775. ATP:dTDP phosphotransferase, EC 2.7.4.6
   ADP + dTTP → ATP + dTDP  (mitochondria)
   Genes: NME4

16776. (reversible), EC 2.7.4.6
   dATP + dTDP → dADP + dTTP  (mitochondria)
   Genes: NME7

16777. ATP:dTDP phosphotransferase, EC 2.7.4.6
   ADP + dTTP → ATP + dTDP  (mitochondria)
   Genes: NME7

16778. (reversible), EC 2.7.4.6
   dATP + dTDP → dADP + dTTP  (mitochondria)
   Genes: NME6

16779. ATP:dTDP phosphotransferase, EC 2.7.4.6
   ADP + dTTP → ATP + dTDP  (mitochondria)
   Genes: AK9

16780. (reversible), EC 2.7.4.6
   dATP + dTDP → dADP + dTTP  (mitochondria)
   Genes: NME1

16781. ATP:dTDP phosphotransferase, EC 2.7.4.6
   ADP + dTTP → ATP + dTDP  (mitochondria)
   Genes: NME6

16782. (reversible), EC 2.7.4.6
   dATP + dTDP → dADP + dTTP  (mitochondria)
   Genes: NME2

16783. ATP:dTDP phosphotransferase, EC 2.7.4.6
   ADP + dTTP → ATP + dTDP  (mitochondria)
   Genes: NME1

16784. ATP:dTDP phosphotransferase (reversible), EC 2.7.4.6
   ATP + dTDP → ADP + dTTP  (mitochondria)
   Genes: NME3

16785. ATP:dTDP phosphotransferase, EC 2.7.4.6
   ADP + dTTP → ATP + dTDP  (mitochondria)
   Genes: NME2

16786. ATP:dTDP phosphotransferase (reversible), EC 2.7.4.6
   ATP + dTDP → ADP + dTTP  (mitochondria)
   Genes: NME4

16787. ATP:dTDP phosphotransferase (reversible), EC 2.7.4.6
   ATP + dTDP → ADP + dTTP  (mitochondria)
   Genes: NME7

16788. ATP:dTDP phosphotransferase (reversible), EC 2.7.4.6
   ATP + dTDP → ADP + dTTP  (mitochondria)
   Genes: AK9

16789. ATP:dTDP phosphotransferase (reversible), EC 2.7.4.6
   ATP + dTDP → ADP + dTTP  (mitochondria)
   Genes: NME6

16790. ATP:dTDP phosphotransferase (reversible), EC 2.7.4.6
   ATP + dTDP → ADP + dTTP  (mitochondria)
   Genes: NME1

16791. ATP:dTDP phosphotransferase (reversible), EC 2.7.4.6
   ATP + dTDP → ADP + dTTP  (mitochondria)
   Genes: NME2

16792. (reversible)
   dATP + dGMP → dADP + dGDP  (mitochondria)

16793. thymidylate 5'-phosphohydrolase, EC 3.1.3.5, 3.1.3.35
   dTMP + H2O → Pi + thymidine  (mitochondria)
   Genes: ACP3

16794. ATP:thymidine 5'-phosphotransferase, EC 2.7.1.21
   ATP + thymidine → ADP + dTMP + H+  (mitochondria)
   Genes: TK2

16795. thymidylate 5'-phosphohydrolase, EC 3.1.3.5, 3.1.3.35
   dTMP + H2O → Pi + thymidine  (mitochondria)
   Genes: NT5M

16796. thymidylate 5'-phosphohydrolase, EC 3.1.3.5, 3.1.3.35
   dTMP + H2O → Pi + thymidine  (mitochondria)
   Genes: NT5C2

16797. thymidylate 5'-phosphohydrolase, EC 3.1.3.5, 3.1.3.35
   dTMP + H2O → Pi + thymidine  (mitochondria)
   Genes: NT5C1A

16798. thymidylate 5'-phosphohydrolase, EC 3.1.3.5, 3.1.3.35
   dTMP + H2O → Pi + thymidine  (mitochondria)
   Genes: NT5C3A

16799. thymidylate 5'-phosphohydrolase, EC 3.1.3.5, 3.1.3.35
   dTMP + H2O → Pi + thymidine  (mitochondria)
   Genes: NT5C

16800. thymidylate 5'-phosphohydrolase, EC 3.1.3.5, 3.1.3.35
   dTMP + H2O → Pi + thymidine  (mitochondria)
   Genes: NT5E

16801. thymidylate 5'-phosphohydrolase, EC 3.1.3.5, 3.1.3.35
   dTMP + H2O → Pi + thymidine  (mitochondria)
   Genes: NT5C3B

16802. thymidylate 5'-phosphohydrolase, EC 3.1.3.5, 3.1.3.35
   dTMP + H2O → Pi + thymidine  (mitochondria)
   Genes: RBAK

16803. thymidylate 5'-phosphohydrolase, EC 3.1.3.5, 3.1.3.35
   dTMP + H2O → Pi + thymidine  (mitochondria)
   Genes: NT5C1B

16804. DTMP Kinase in Mitochondria
   ATP + dTMP → ADP + dTDP  (mitochondria)
   Genes: DTYMK

16805. 2'-deoxyuridine 5'-monophosphate phosphohydrolase, EC 3.1.3.-
   dUMP + H2O → deoxyuridine + Pi  (mitochondria)
   Genes: NT5M

16806. ATP:deoxyuridine 5'-phosphotransferase, EC 2.7.1.21
   ATP + deoxyuridine → ADP + dUMP + H+  (mitochondria)
   Genes: TK2

16807. ATP:dUDP phosphotransferase, EC 2.7.4.6
   ATP + dUDP → ADP + dUTP  (mitochondria)
   Genes: NME4

16808. ATP:dUDP phosphotransferase, EC 2.7.4.6
   ATP + dUDP → ADP + dUTP  (mitochondria)
   Genes: NME7

16809. ATP:dUDP phosphotransferase, EC 2.7.4.6
   ATP + dUDP → ADP + dUTP  (mitochondria)
   Genes: NME6

16810. ATP:dUDP phosphotransferase, EC 2.7.4.6
   ATP + dUDP → ADP + dUTP  (mitochondria)
   Genes: NME1

16811. ATP:dUDP phosphotransferase, EC 2.7.4.6
   ATP + dUDP → ADP + dUTP  (mitochondria)
   Genes: NME2

16812. ATP:dGDP phosphotransferase, EC 2.7.4.6
   ADP + dGTP → ATP + dGDP  (mitochondria)
   Genes: NME4

16813. ATP:dGDP phosphotransferase, EC 2.7.4.6
   ADP + dGTP → ATP + dGDP  (mitochondria)
   Genes: NME7

16814. ATP:dGDP phosphotransferase, EC 2.7.4.6
   ADP + dGTP → ATP + dGDP  (mitochondria)
   Genes: NME6

16815. ATP:dGDP phosphotransferase, EC 2.7.4.6
   ADP + dGTP → ATP + dGDP  (mitochondria)
   Genes: NME1

16816. ATP:dGDP phosphotransferase, EC 2.7.4.6
   ADP + dGTP → ATP + dGDP  (mitochondria)
   Genes: NME2

16817. ATP:deoxyguanosine 5'-phosphotransferase, EC 2.7.1.113
   ATP + deoxyguanosine → ADP + dGMP + H+  (mitochondria)
   Genes: DGUOK

16818. dihydrofolate:NADP+ oxidoreductase, EC 1.5.1.3
   folate + NADPH → dihydrofolate + NADP+  (mitochondria)
   Genes: DHFR2

16819. dihydrofolate:NADP+ oxidoreductase, EC 1.5.1.3
   folate + NADPH → dihydrofolate + NADP+  (mitochondria)
   Genes: DHFR

16820. ATP:pantothenate 4'-phosphotransferase, EC 2.7.1.33, 2.7.1.34
   ATP + pantetheine → ADP + H+ + phosphopantetheine  (mitochondria)
   Genes: PANK3

16821. [Acyl-carrier-protein] 4'-pantetheine-phosphohydrolase, EC 3.1.4.14
   H+ + mitoApo-[ACP] + phosphopantetheine → H2O + mitoACP  (mitochondria)

16822. ATP:pantetheine-4'-phosphate adenylyltransferase, EC 2.7.7.3
   ATP + H+ + phosphopantetheine → dephospho-CoA + PPi  (mitochondria)
   Genes: COASY

16823. ATP:dephospho-CoA 3'-phosphotransferase, EC 2.7.1.24
   ATP + dephospho-CoA → ADP + CoA + H+  (mitochondria)
   Genes: COASY

16824. ATP:pantothenate 4'-phosphotransferase, EC 2.7.1.33, 2.7.1.34
   ATP + pantetheine → ADP + H+ + phosphopantetheine  (mitochondria)
   Genes: PANK2

16825. ATP:pantothenate 4'-phosphotransferase, EC 2.7.1.33, 2.7.1.34
   ATP + pantetheine → ADP + H+ + phosphopantetheine  (mitochondria)
   Genes: PANK1

16826. 5-aminolevulinate hydro-lyase (adding 5-aminolevulinate and cyclizing, EC 4.2.1.24
   2 5-aminolevulinate → H+ + 2 H2O + porphobilinogen  (cytosol)
   Genes: ALAD

16827. porphobilinogen:(4-[2-carboxyethyl]-3-[carboxymethyl]pyrrol-2-yl)methyltransferase (hydrolysing), EC 2.5.1.61
   H2O + 4 porphobilinogen → 4 H+ + hydroxymethylbilane + 4 NH3  (cytosol)
   Genes: HMBS

16828. Hydroxymethylbilane hydro-lyase(cyclizing), EC 4.2.1.75
   hydroxymethylbilane → H2O + uroporphyrinogen  (cytosol)
   Genes: UROS

16829. Uroporphyrinogen-III carboxy-lyase, EC 4.1.1.37
   4 H+ + uroporphyrinogen → 4 CO2 + coproporphyrinogen  (cytosol)
   Genes: UROD

16830. Coproporphyrinogen:oxygen oxidoreductase(decarboxylating), EC 1.3.3.3
   coproporphyrinogen + 2 H+ + O2 → 2 CO2 + 2 H2O + protoporphyrinogen  (cytosol)
   Genes: CPOX

16831. protoporphyrinogen-IX:oxygen oxidoreductase, EC 1.3.3.4
   3 O2 + protoporphyrinogen → 3 H2O2 + protoporphyrin  (cytosol)
   Genes: PPOX

16832. Ferrochelatase, Cytosol
   Fe2+ + protoporphyrin → 2 H+ + heme  (cytosol)

16833. Heme Oxygenase 1, EC 1.14.99.3
   5 H+ + heme + 3 NADPH + 3 O2 → biliverdin + CO + Fe2+ + 3 H2O + 3 NADP+  (cytosol)
   Genes: HMOX1

16834. Bilirubin:NAD+ oxidoreductase, EC 1.3.1.24
   biliverdin + H+ + NADH → bilirubin + NAD+  (cytosol)
   Genes: BLVRB

16835. UDP-Glucuronosyltransferase 1-10 Precursor, Cytosol
   bilirubin + UDP-glucuronate → bilirubin-monoglucuronoside + UDP  (cytosol)

16836. UDP-Glucuronosyltransferase 1-10 Precursor, Cytosol (reversible)
   bilirubin-monoglucuronoside + UDP → bilirubin + UDP-glucuronate  (cytosol)

16837. MAR07066_EXP_17, EC 2.4.1.17
   4-(methylnitrosamino)-1-(3-pyridyl)-1-butanol + UDP-glucuronate → NNAL-N-glucuronide + UDP  (cytosol)
   Genes: UGT1A10

16838. MAR07066_EXP_18, EC 2.4.1.17
   4-(methylnitrosamino)-1-(3-pyridyl)-1-butanol + UDP-glucuronate → NNAL-N-glucuronide + UDP  (cytosol)
   Genes: UGT1A3

16839. MAR07066_EXP_19, EC 2.4.1.17
   4-(methylnitrosamino)-1-(3-pyridyl)-1-butanol + UDP-glucuronate → NNAL-N-glucuronide + UDP  (cytosol)
   Genes: UGT1A7

16840. MAR07066_EXP_2, EC 2.4.1.17
   4-(methylnitrosamino)-1-(3-pyridyl)-1-butanol + UDP-glucuronate → NNAL-N-glucuronide + UDP  (cytosol)
   Genes: UGT2A3

16841. MAR07066_EXP_20, EC 2.4.1.17
   4-(methylnitrosamino)-1-(3-pyridyl)-1-butanol + UDP-glucuronate → NNAL-N-glucuronide + UDP  (cytosol)
   Genes: UGT1A4

16842. MAR07066_EXP_3, EC 2.4.1.17
   4-(methylnitrosamino)-1-(3-pyridyl)-1-butanol + UDP-glucuronate → NNAL-N-glucuronide + UDP  (cytosol)
   Genes: UGT2B28

16843. MAR07066_EXP_4, EC 2.4.1.17
   4-(methylnitrosamino)-1-(3-pyridyl)-1-butanol + UDP-glucuronate → NNAL-N-glucuronide + UDP  (cytosol)
   Genes: UGT3A1

16844. MAR07066_EXP_5, EC 2.4.1.17
   4-(methylnitrosamino)-1-(3-pyridyl)-1-butanol + UDP-glucuronate → NNAL-N-glucuronide + UDP  (cytosol)
   Genes: UGT2B4

16845. MAR07066_EXP_6, EC 2.4.1.17
   4-(methylnitrosamino)-1-(3-pyridyl)-1-butanol + UDP-glucuronate → NNAL-N-glucuronide + UDP  (cytosol)
   Genes: UGT1A6

16846. MAR07066_EXP_7, EC 2.4.1.17
   4-(methylnitrosamino)-1-(3-pyridyl)-1-butanol + UDP-glucuronate → NNAL-N-glucuronide + UDP  (cytosol)
   Genes: UGT3A2

16847. MAR07066_EXP_8, EC 2.4.1.17
   4-(methylnitrosamino)-1-(3-pyridyl)-1-butanol + UDP-glucuronate → NNAL-N-glucuronide + UDP  (cytosol)
   Genes: UGT2B7

16848. MAR07066_EXP_9, EC 2.4.1.17
   4-(methylnitrosamino)-1-(3-pyridyl)-1-butanol + UDP-glucuronate → NNAL-N-glucuronide + UDP  (cytosol)
   Genes: UGT2A1

16849. MAR08727, EC 2.4.1.117
   H2O + UDP-glucuronate → D-glucuronate 1-phosphate + 2 H+ + UMP  (cytosol)
   Genes: ALG5

16850. MAR08728
   D-glucuronate 1-phosphate + H2O → glucuronate + Pi  (cytosol)

16851. UDP-glucuronate glucuronohydrolase, EC 4.1.1.35
   H2O + UDP-glucuronate → glucuronate + H+ + UDP  (cytosol)
   Genes: UXS1

16852. MAR09573_EXP_1, EC 2.4.1.17
   4-hydroxy-all-trans-retinyl-acetate + UDP-glucuronate → H+ + rac-4-hydroxy-4-O-(beta-D-glucuronide)-all-trans-retinyl-acetate + UDP  (cytosol)
   Genes: UGT2B10

16853. MAR09573_EXP_10, EC 2.4.1.17
   4-hydroxy-all-trans-retinyl-acetate + UDP-glucuronate → H+ + rac-4-hydroxy-4-O-(beta-D-glucuronide)-all-trans-retinyl-acetate + UDP  (cytosol)
   Genes: UGT2B15

16854. MAR09573_EXP_11, EC 2.4.1.17
   4-hydroxy-all-trans-retinyl-acetate + UDP-glucuronate → H+ + rac-4-hydroxy-4-O-(beta-D-glucuronide)-all-trans-retinyl-acetate + UDP  (cytosol)
   Genes: UGT2B17

16855. MAR09573_EXP_12, EC 2.4.1.17
   4-hydroxy-all-trans-retinyl-acetate + UDP-glucuronate → H+ + rac-4-hydroxy-4-O-(beta-D-glucuronide)-all-trans-retinyl-acetate + UDP  (cytosol)
   Genes: UGT2B11

16856. MAR09573_EXP_13, EC 2.4.1.17
   4-hydroxy-all-trans-retinyl-acetate + UDP-glucuronate → H+ + rac-4-hydroxy-4-O-(beta-D-glucuronide)-all-trans-retinyl-acetate + UDP  (cytosol)
   Genes: UGT1A5

16857. MAR09573_EXP_14, EC 2.4.1.17
   4-hydroxy-all-trans-retinyl-acetate + UDP-glucuronate → H+ + rac-4-hydroxy-4-O-(beta-D-glucuronide)-all-trans-retinyl-acetate + UDP  (cytosol)
   Genes: UGT1A9

16858. MAR09573_EXP_15, EC 2.4.1.17
   4-hydroxy-all-trans-retinyl-acetate + UDP-glucuronate → H+ + rac-4-hydroxy-4-O-(beta-D-glucuronide)-all-trans-retinyl-acetate + UDP  (cytosol)
   Genes: UGT1A1

16859. MAR09573_EXP_16, EC 2.4.1.17
   4-hydroxy-all-trans-retinyl-acetate + UDP-glucuronate → H+ + rac-4-hydroxy-4-O-(beta-D-glucuronide)-all-trans-retinyl-acetate + UDP  (cytosol)
   Genes: UGT1A8

16860. MAR09573_EXP_17, EC 2.4.1.17
   4-hydroxy-all-trans-retinyl-acetate + UDP-glucuronate → H+ + rac-4-hydroxy-4-O-(beta-D-glucuronide)-all-trans-retinyl-acetate + UDP  (cytosol)
   Genes: UGT1A10

16861. MAR09573_EXP_18, EC 2.4.1.17
   4-hydroxy-all-trans-retinyl-acetate + UDP-glucuronate → H+ + rac-4-hydroxy-4-O-(beta-D-glucuronide)-all-trans-retinyl-acetate + UDP  (cytosol)
   Genes: UGT1A3

16862. MAR09573_EXP_19, EC 2.4.1.17
   4-hydroxy-all-trans-retinyl-acetate + UDP-glucuronate → H+ + rac-4-hydroxy-4-O-(beta-D-glucuronide)-all-trans-retinyl-acetate + UDP  (cytosol)
   Genes: UGT1A7

16863. MAR09573_EXP_2, EC 2.4.1.17
   4-hydroxy-all-trans-retinyl-acetate + UDP-glucuronate → H+ + rac-4-hydroxy-4-O-(beta-D-glucuronide)-all-trans-retinyl-acetate + UDP  (cytosol)
   Genes: UGT2A3

16864. MAR09573_EXP_20, EC 2.4.1.17
   4-hydroxy-all-trans-retinyl-acetate + UDP-glucuronate → H+ + rac-4-hydroxy-4-O-(beta-D-glucuronide)-all-trans-retinyl-acetate + UDP  (cytosol)
   Genes: UGT1A4

16865. MAR09573_EXP_3, EC 2.4.1.17
   4-hydroxy-all-trans-retinyl-acetate + UDP-glucuronate → H+ + rac-4-hydroxy-4-O-(beta-D-glucuronide)-all-trans-retinyl-acetate + UDP  (cytosol)
   Genes: UGT2B28

16866. MAR09573_EXP_4, EC 2.4.1.17
   4-hydroxy-all-trans-retinyl-acetate + UDP-glucuronate → H+ + rac-4-hydroxy-4-O-(beta-D-glucuronide)-all-trans-retinyl-acetate + UDP  (cytosol)
   Genes: UGT3A1

16867. MAR09573_EXP_5, EC 2.4.1.17
   4-hydroxy-all-trans-retinyl-acetate + UDP-glucuronate → H+ + rac-4-hydroxy-4-O-(beta-D-glucuronide)-all-trans-retinyl-acetate + UDP  (cytosol)
   Genes: UGT2B4

16868. MAR09573_EXP_6, EC 2.4.1.17
   4-hydroxy-all-trans-retinyl-acetate + UDP-glucuronate → H+ + rac-4-hydroxy-4-O-(beta-D-glucuronide)-all-trans-retinyl-acetate + UDP  (cytosol)
   Genes: UGT1A6

16869. MAR09573_EXP_7, EC 2.4.1.17
   4-hydroxy-all-trans-retinyl-acetate + UDP-glucuronate → H+ + rac-4-hydroxy-4-O-(beta-D-glucuronide)-all-trans-retinyl-acetate + UDP  (cytosol)
   Genes: UGT3A2

16870. MAR09573_EXP_8, EC 2.4.1.17
   4-hydroxy-all-trans-retinyl-acetate + UDP-glucuronate → H+ + rac-4-hydroxy-4-O-(beta-D-glucuronide)-all-trans-retinyl-acetate + UDP  (cytosol)
   Genes: UGT2B7

16871. MAR09573_EXP_9, EC 2.4.1.17
   4-hydroxy-all-trans-retinyl-acetate + UDP-glucuronate → H+ + rac-4-hydroxy-4-O-(beta-D-glucuronide)-all-trans-retinyl-acetate + UDP  (cytosol)
   Genes: UGT2A1

16872. Glucuronidation of 3- (3-Hydroxyphenyl)Propionate Hydroxy Derivative
   UDP-glucuronate + 3-(3-Hydroxy-Phenyl)Propionate Hydroxy Derivative → H+ + UDP + 3-(3-Hydroxy-Phenyl)Propionate Hydroxy Derivative Glucuronide  (cytosol)

16873. UDP-Glucuronosyltransferase (UGT) cytosolic (lithocholic acid), EC 2.4.1.17
   lithocholate + UDP-glucuronate → UDP + Lithocholic acid-24glucuronide, CDCA-24G  (cytosol)
   Genes: UGT2A3

16874. UDP-Glucuronosyltransferase (UGT) cytosolic (lithocholic acid), EC 2.4.1.17
   lithocholate + UDP-glucuronate → UDP + Lithocholic acid-24glucuronide, CDCA-24G  (cytosol)
   Genes: UGT2B7

16875. UDP-Glucuronosyltransferase (UGT) cytosolic (lithocholic acid), EC 2.4.1.17
   lithocholate + UDP-glucuronate → UDP + Lithocholic acid-24glucuronide, CDCA-24G  (cytosol)
   Genes: UGT2A1

16876. UDP-Glucuronosyltransferase (UGT) cytosolic (lithocholic acid), EC 2.4.1.17
   lithocholate + UDP-glucuronate → UDP + Lithocholic acid-24glucuronide, CDCA-24G  (cytosol)
   Genes: UGT1A3

16877. UDP-Glucuronosyltransferase (UGT) cytosolic (lithocholic acid), EC 2.4.1.17
   lithocholate + UDP-glucuronate → UDP + Lithocholic acid-3glucuronide, CDCA-3G  (cytosol)
   Genes: UGT2A3

16878. UDP-Glucuronosyltransferase (UGT) cytosolic (lithocholic acid), EC 2.4.1.17
   lithocholate + UDP-glucuronate → UDP + Lithocholic acid-3glucuronide, CDCA-3G  (cytosol)
   Genes: UGT2B7

16879. UDP-Glucuronosyltransferase (UGT) cytosolic (lithocholic acid), EC 2.4.1.17
   lithocholate + UDP-glucuronate → UDP + Lithocholic acid-3glucuronide, CDCA-3G  (cytosol)
   Genes: UGT2A1

16880. UDPRIBc
   H2O + NAD+ + UDP-glucuronate → CO2 + NADH + udp-ribose  (cytosol)

16881. conjugation of oxypurinol to oxypurinol-1-riboside
   oxypurinol + udp-ribose → H+ + UDP + oxypurinol-1-riboside  (cytosol)

16882. conjugation of oxypurinol to oxypurinol-7-riboside
   oxypurinol + udp-ribose → H+ + UDP + oxypurinol-7-riboside  (cytosol)

16883. Bilirubin:NAD+ oxidoreductase, EC 1.3.1.24
   biliverdin + H+ + NADH → bilirubin + NAD+  (cytosol)
   Genes: BLVRA

16884. Bilirubin:NADP+ oxidoreductase, EC 1.5.1.30, 1.3.1.24
   biliverdin + H+ + NADPH → bilirubin + NADP+  (cytosol)
   Genes: BLVRB

16885. Bilirubin:NADP+ oxidoreductase, EC 1.5.1.30, 1.3.1.24
   biliverdin + H+ + NADPH → bilirubin + NADP+  (cytosol)
   Genes: BLVRA

16886. Ferroxidase
   4 Fe2+ + 4 H+ + O2 → 4 Fe3+ + 2 H2O  (cytosol)
   Genes: HEPH

16887. Heme Oxygenase 1, EC 1.14.99.3
   5 H+ + heme + 3 NADPH + 3 O2 → biliverdin + CO + Fe2+ + 3 H2O + 3 NADP+  (cytosol)
   Genes: HMOX2

16888. MAR09717
   globin + heme → hemoglobin  (cytosol)

16889. MAR04763_EXP_1, EC 1.14.99.3
   3 FADH2 + 2 H+ + hemoglobin + 3 O2 → biliverdin + CO + 3 FAD + Fe3+ + globin + 3 H2O  (cytosol)
   Genes: HMOX1

16890. MAR04763_EXP_2, EC 1.14.99.3
   3 FADH2 + 2 H+ + hemoglobin + 3 O2 → biliverdin + CO + 3 FAD + Fe3+ + globin + 3 H2O  (cytosol)
   Genes: HMOX2

16891. Protoporphyrinogen Oxidase (Aerobic)
   1.5 O2 + protoporphyrinogen → 3 H2O + protoporphyrin  (cytosol)

16892. (reversible)
   coproporphyrinogen → coproporphyrin + 6 H+  (cytosol)

16893. MAR04770
   coproporphyrin + 6 H+ → coproporphyrinogen  (cytosol)

16894. (reversible)
   uroporphyrinogen → 6 H+ + uroporphyrin  (cytosol)

16895. MAR04768
   6 H+ + uroporphyrin → uroporphyrinogen  (cytosol)

16896. (reversible)
   uroporphyrinogen → 6 H+ + uroporphyrin I  (cytosol)

16897. MAR04769
   6 H+ + uroporphyrin I → uroporphyrinogen  (cytosol)

16898. (reversible)
   hydroxymethylbilane → H2O + uroporphyrinogen I  (cytosol)

16899. MAR04771
   H2O + uroporphyrinogen I → hydroxymethylbilane  (cytosol)

16900. Uroporphyrinogen I carboxy-lyase, EC 4.1.1.37
   4 H+ + uroporphyrinogen I → 4 CO2 + coproporphyrinogen I  (cytosol)
   Genes: UROD

16901. (reversible)
   coproporphyrinogen I → coproporphyrin I + 6 H+  (cytosol)

16902. MAR04773
   coproporphyrin I + 6 H+ → coproporphyrinogen I  (cytosol)

16903. protoporphyrinogen-IX:oxygen oxidoreductase, EC 1.3.3.4
   3 O2 + protoporphyrinogen → 3 H2O2 + protoporphyrin  (mitochondria)
   Genes: PPOX

16904. (S)-Methylmalonate semialdehyde:NAD+ oxidoreductase, EC 1.2.1.3
   2-methyl-3-oxopropanoate + H2O + NAD+ → 2 H+ + methylmalonate + NADH  (cytosol)
   Genes: ALDH3A2

16905. (S)-Methylmalonate semialdehyde:NAD+ oxidoreductase, EC 1.2.1.3
   2-methyl-3-oxopropanoate + H2O + NAD+ → 2 H+ + methylmalonate + NADH  (cytosol)
   Genes: ALDH2

16906. (S)-Methylmalonate semialdehyde:NAD+ oxidoreductase, EC 1.2.1.3
   2-methyl-3-oxopropanoate + H2O + NAD+ → 2 H+ + methylmalonate + NADH  (cytosol)
   Genes: ALDH1B1

16907. (S)-Methylmalonate semialdehyde:NAD+ oxidoreductase, EC 1.2.1.3
   2-methyl-3-oxopropanoate + H2O + NAD+ → 2 H+ + methylmalonate + NADH  (cytosol)
   Genes: ALDH9A1

16908. (S)-Methylmalonate semialdehyde:NAD+ oxidoreductase, EC 1.2.1.3
   2-methyl-3-oxopropanoate + H2O + NAD+ → 2 H+ + methylmalonate + NADH  (cytosol)
   Genes: ALDH7A1

16909. alpha,alpha-trehalose glucohydrolase, EC 3.2.1.28
   H2O + trehalose → 2 glucose  (extracellular)
   Genes: TREH

16910. alpha,alpha-trehalose glucohydrolase, EC 3.2.1.28
   H2O + trehalose → 2 glucose  (extracellular)
   Genes: PGGHG

16911. MAR04842_EXP_1, EC 1.2.1.5
   SAM → activated methyl group + SAH  (cytosol)
   Genes: ALDH3B1

16912. MAR04842_EXP_2, EC 1.2.1.5
   SAM → activated methyl group + SAH  (cytosol)
   Genes: ALDH3A1

16913. MAR04842_EXP_3, EC 1.2.1.5
   SAM → activated methyl group + SAH  (cytosol)
   Genes: ALDH3B2

16914. MAR04842_EXP_4, EC 1.2.1.5
   SAM → activated methyl group + SAH  (cytosol)
   Genes: ALDH1A3

16915. MAR05127
   NH4+ → H+ + NH3  (cytosol)

16916. (reversible)
   H+ + NH3 → NH4+  (cytosol)

16917. MAR05128
   NH4+ → H+ + NH3  (extracellular)

16918. (reversible)
   H+ + NH3 → NH4+  (extracellular)

16919. MAR05233
   HDL remnant → 2 apoA1 + 30 H+ + 90 PC-LD pool + 25 PE-LD pool + 30 PS-LD pool + 75 SM pool  (lysosome)

16920. MAR05284_EXP_1
   apoA1 + 266 ATP + 532 H2O → 266 ADP + 23 alanine + 17 arginine + 5 asparagine + 16 aspartate + 30 glutamate + 19 glutamine + 11 glycine + 273 H+ + 6 histidine + 41 leucine + 22 lysine + 4 methionine + 8 phenylalanine + 266 Pi + 10 proline + 16 serine + 12 threonine + 5 tryptophan + 7 tyrosine + 15 valine  (lysosome)
   Genes: CTSA

16921. MAR05284_EXP_10
   apoA1 + 266 ATP + 532 H2O → 266 ADP + 23 alanine + 17 arginine + 5 asparagine + 16 aspartate + 30 glutamate + 19 glutamine + 11 glycine + 273 H+ + 6 histidine + 41 leucine + 22 lysine + 4 methionine + 8 phenylalanine + 266 Pi + 10 proline + 16 serine + 12 threonine + 5 tryptophan + 7 tyrosine + 15 valine  (lysosome)
   Genes: CTSK

16922. MAR05284_EXP_11
   apoA1 + 266 ATP + 532 H2O → 266 ADP + 23 alanine + 17 arginine + 5 asparagine + 16 aspartate + 30 glutamate + 19 glutamine + 11 glycine + 273 H+ + 6 histidine + 41 leucine + 22 lysine + 4 methionine + 8 phenylalanine + 266 Pi + 10 proline + 16 serine + 12 threonine + 5 tryptophan + 7 tyrosine + 15 valine  (lysosome)
   Genes: CTSS

16923. MAR05284_EXP_12
   apoA1 + 266 ATP + 532 H2O → 266 ADP + 23 alanine + 17 arginine + 5 asparagine + 16 aspartate + 30 glutamate + 19 glutamine + 11 glycine + 273 H+ + 6 histidine + 41 leucine + 22 lysine + 4 methionine + 8 phenylalanine + 266 Pi + 10 proline + 16 serine + 12 threonine + 5 tryptophan + 7 tyrosine + 15 valine  (lysosome)
   Genes: CTSB

16924. MAR05284_EXP_13
   apoA1 + 266 ATP + 532 H2O → 266 ADP + 23 alanine + 17 arginine + 5 asparagine + 16 aspartate + 30 glutamate + 19 glutamine + 11 glycine + 273 H+ + 6 histidine + 41 leucine + 22 lysine + 4 methionine + 8 phenylalanine + 266 Pi + 10 proline + 16 serine + 12 threonine + 5 tryptophan + 7 tyrosine + 15 valine  (lysosome)
   Genes: TPP1

16925. MAR05284_EXP_14
   apoA1 + 266 ATP + 532 H2O → 266 ADP + 23 alanine + 17 arginine + 5 asparagine + 16 aspartate + 30 glutamate + 19 glutamine + 11 glycine + 273 H+ + 6 histidine + 41 leucine + 22 lysine + 4 methionine + 8 phenylalanine + 266 Pi + 10 proline + 16 serine + 12 threonine + 5 tryptophan + 7 tyrosine + 15 valine  (lysosome)
   Genes: CTSW

16926. MAR05284_EXP_15
   apoA1 + 266 ATP + 532 H2O → 266 ADP + 23 alanine + 17 arginine + 5 asparagine + 16 aspartate + 30 glutamate + 19 glutamine + 11 glycine + 273 H+ + 6 histidine + 41 leucine + 22 lysine + 4 methionine + 8 phenylalanine + 266 Pi + 10 proline + 16 serine + 12 threonine + 5 tryptophan + 7 tyrosine + 15 valine  (lysosome)
   Genes: CTSF

16927. MAR05284_EXP_16
   apoA1 + 266 ATP + 532 H2O → 266 ADP + 23 alanine + 17 arginine + 5 asparagine + 16 aspartate + 30 glutamate + 19 glutamine + 11 glycine + 273 H+ + 6 histidine + 41 leucine + 22 lysine + 4 methionine + 8 phenylalanine + 266 Pi + 10 proline + 16 serine + 12 threonine + 5 tryptophan + 7 tyrosine + 15 valine  (lysosome)
   Genes: CTSE

16928. MAR05284_EXP_17
   apoA1 + 266 ATP + 532 H2O → 266 ADP + 23 alanine + 17 arginine + 5 asparagine + 16 aspartate + 30 glutamate + 19 glutamine + 11 glycine + 273 H+ + 6 histidine + 41 leucine + 22 lysine + 4 methionine + 8 phenylalanine + 266 Pi + 10 proline + 16 serine + 12 threonine + 5 tryptophan + 7 tyrosine + 15 valine  (lysosome)
   Genes: CTSO

16929. MAR05284_EXP_2
   apoA1 + 266 ATP + 532 H2O → 266 ADP + 23 alanine + 17 arginine + 5 asparagine + 16 aspartate + 30 glutamate + 19 glutamine + 11 glycine + 273 H+ + 6 histidine + 41 leucine + 22 lysine + 4 methionine + 8 phenylalanine + 266 Pi + 10 proline + 16 serine + 12 threonine + 5 tryptophan + 7 tyrosine + 15 valine  (lysosome)
   Genes: CTSG

16930. MAR05284_EXP_3
   apoA1 + 266 ATP + 532 H2O → 266 ADP + 23 alanine + 17 arginine + 5 asparagine + 16 aspartate + 30 glutamate + 19 glutamine + 11 glycine + 273 H+ + 6 histidine + 41 leucine + 22 lysine + 4 methionine + 8 phenylalanine + 266 Pi + 10 proline + 16 serine + 12 threonine + 5 tryptophan + 7 tyrosine + 15 valine  (lysosome)
   Genes: LGMN

16931. MAR05284_EXP_4
   apoA1 + 266 ATP + 532 H2O → 266 ADP + 23 alanine + 17 arginine + 5 asparagine + 16 aspartate + 30 glutamate + 19 glutamine + 11 glycine + 273 H+ + 6 histidine + 41 leucine + 22 lysine + 4 methionine + 8 phenylalanine + 266 Pi + 10 proline + 16 serine + 12 threonine + 5 tryptophan + 7 tyrosine + 15 valine  (lysosome)
   Genes: CTSZ

16932. MAR05284_EXP_5
   apoA1 + 266 ATP + 532 H2O → 266 ADP + 23 alanine + 17 arginine + 5 asparagine + 16 aspartate + 30 glutamate + 19 glutamine + 11 glycine + 273 H+ + 6 histidine + 41 leucine + 22 lysine + 4 methionine + 8 phenylalanine + 266 Pi + 10 proline + 16 serine + 12 threonine + 5 tryptophan + 7 tyrosine + 15 valine  (lysosome)
   Genes: CTSH

16933. MAR05284_EXP_6
   apoA1 + 266 ATP + 532 H2O → 266 ADP + 23 alanine + 17 arginine + 5 asparagine + 16 aspartate + 30 glutamate + 19 glutamine + 11 glycine + 273 H+ + 6 histidine + 41 leucine + 22 lysine + 4 methionine + 8 phenylalanine + 266 Pi + 10 proline + 16 serine + 12 threonine + 5 tryptophan + 7 tyrosine + 15 valine  (lysosome)
   Genes: CTSC

16934. MAR05284_EXP_7
   apoA1 + 266 ATP + 532 H2O → 266 ADP + 23 alanine + 17 arginine + 5 asparagine + 16 aspartate + 30 glutamate + 19 glutamine + 11 glycine + 273 H+ + 6 histidine + 41 leucine + 22 lysine + 4 methionine + 8 phenylalanine + 266 Pi + 10 proline + 16 serine + 12 threonine + 5 tryptophan + 7 tyrosine + 15 valine  (lysosome)
   Genes: CTSD

16935. MAR05284_EXP_8
   apoA1 + 266 ATP + 532 H2O → 266 ADP + 23 alanine + 17 arginine + 5 asparagine + 16 aspartate + 30 glutamate + 19 glutamine + 11 glycine + 273 H+ + 6 histidine + 41 leucine + 22 lysine + 4 methionine + 8 phenylalanine + 266 Pi + 10 proline + 16 serine + 12 threonine + 5 tryptophan + 7 tyrosine + 15 valine  (lysosome)
   Genes: CTSL

16936. MAR05284_EXP_9
   apoA1 + 266 ATP + 532 H2O → 266 ADP + 23 alanine + 17 arginine + 5 asparagine + 16 aspartate + 30 glutamate + 19 glutamine + 11 glycine + 273 H+ + 6 histidine + 41 leucine + 22 lysine + 4 methionine + 8 phenylalanine + 266 Pi + 10 proline + 16 serine + 12 threonine + 5 tryptophan + 7 tyrosine + 15 valine  (lysosome)
   Genes: CTSV

16937. phosphatidylcholine 2-acylhydrolase, EC 3.1.1.4
   H2O + PC-LD pool → 2-lysolecithin pool + H+ + fatty acid pool  (lysosome)
   Genes: PLA2G10

16938. phosphatidylcholine 2-acylhydrolase, EC 3.1.1.4
   H2O + PC-LD pool → 2-lysolecithin pool + H+ + fatty acid pool  (lysosome)
   Genes: PLB1

16939. phosphatidylcholine 2-acylhydrolase, EC 3.1.1.4
   H2O + PC-LD pool → 2-lysolecithin pool + H+ + fatty acid pool  (lysosome)
   Genes: PLA2G4F

16940. phosphatidylcholine 2-acylhydrolase, EC 3.1.1.4
   H2O + PC-LD pool → 2-lysolecithin pool + H+ + fatty acid pool  (lysosome)
   Genes: PLA2G1B

16941. phosphatidylcholine 2-acylhydrolase, EC 3.1.1.4
   H2O + PC-LD pool → 2-lysolecithin pool + H+ + fatty acid pool  (lysosome)
   Genes: PLAAT3

16942. phosphatidylcholine 2-acylhydrolase, EC 3.1.1.4
   H2O + PC-LD pool → 2-lysolecithin pool + H+ + fatty acid pool  (lysosome)
   Genes: PLA2G6

16943. phosphatidylcholine 2-acylhydrolase, EC 3.1.1.4
   H2O + PC-LD pool → 2-lysolecithin pool + H+ + fatty acid pool  (lysosome)
   Genes: PLA2G4E

16944. phosphatidylcholine 2-acylhydrolase, EC 3.1.1.4
   H2O + PC-LD pool → 2-lysolecithin pool + H+ + fatty acid pool  (lysosome)
   Genes: PLA2G2A

16945. phosphatidylcholine 2-acylhydrolase, EC 3.1.1.4
   H2O + PC-LD pool → 2-lysolecithin pool + H+ + fatty acid pool  (lysosome)
   Genes: PLA2G2E

16946. phosphatidylcholine 2-acylhydrolase, EC 3.1.1.4
   H2O + PC-LD pool → 2-lysolecithin pool + H+ + fatty acid pool  (lysosome)
   Genes: PLA2G4B

16947. phosphatidylcholine 2-acylhydrolase, EC 3.1.1.4
   H2O + PC-LD pool → 2-lysolecithin pool + H+ + fatty acid pool  (lysosome)
   Genes: PLA2G3

16948. phosphatidylcholine 2-acylhydrolase, EC 3.1.1.4
   H2O + PC-LD pool → 2-lysolecithin pool + H+ + fatty acid pool  (lysosome)
   Genes: PLA2G4C

16949. phosphatidylcholine 2-acylhydrolase, EC 3.1.1.4
   H2O + PC-LD pool → 2-lysolecithin pool + H+ + fatty acid pool  (lysosome)
   Genes: PLA2G4A

16950. phosphatidylcholine 2-acylhydrolase, EC 3.1.1.4
   H2O + PC-LD pool → 2-lysolecithin pool + H+ + fatty acid pool  (lysosome)
   Genes: PLA2G2D

16951. phosphatidylcholine 2-acylhydrolase, EC 3.1.1.4
   H2O + PC-LD pool → 2-lysolecithin pool + H+ + fatty acid pool  (lysosome)
   Genes: PLA2G12A

16952. phosphatidylcholine 2-acylhydrolase, EC 3.1.1.4
   H2O + PC-LD pool → 2-lysolecithin pool + H+ + fatty acid pool  (lysosome)
   Genes: PLA2G5

16953. phosphatidylcholine 2-acylhydrolase, EC 3.1.1.4
   H2O + PC-LD pool → 2-lysolecithin pool + H+ + fatty acid pool  (lysosome)
   Genes: PLA2G2F

16954. phosphatidylcholine 2-acylhydrolase, EC 3.1.1.4
   H2O + PC-LD pool → 2-lysolecithin pool + H+ + fatty acid pool  (lysosome)
   Genes: PLA2G4D

16955. Sphingomyelin cholinephosphohydrolase, EC 3.1.4.12
   H2O + SM pool → ceramide pool + H+ + phosphocholine  (lysosome)
   Genes: SMPD3

16956. Sphingomyelin cholinephosphohydrolase, EC 3.1.4.12
   H2O + SM pool → ceramide pool + H+ + phosphocholine  (lysosome)
   Genes: SMPD2

16957. Sphingomyelin cholinephosphohydrolase, EC 3.1.4.12
   H2O + SM pool → ceramide pool + H+ + phosphocholine  (lysosome)
   Genes: SMPD4

16958. Sphingomyelin cholinephosphohydrolase, EC 3.1.4.12
   H2O + SM pool → ceramide pool + H+ + phosphocholine  (lysosome)
   Genes: SMPD1

16959. Sphingomyelin cholinephosphohydrolase, EC 3.1.4.12
   H2O + SM pool → ceramide pool + H+ + phosphocholine  (lysosome)
   Genes: ENPP7

16960. MAR05238
   LDL remnant → 25 2-lysolecithin pool + apoB100 + 110 CDP-diacylglycerol-LD-PI pool + 220 H+ + 425 PC-LD pool + 30 PE-LD pool + 160 SM pool  (lysosome)

16961. MAR05265_EXP_1
   apoB100 + 4560 ATP + 9120 H2O → 4560 ADP + 275 alanine + 150 arginine + 247 asparagine + 233 aspartate + 25 cysteine + 298 glutamate + 230 glutamine + 207 glycine + 4584 H+ + 115 histidine + 285 isoleucine + 533 leucine + 357 lysine + 79 methionine + 224 phenylalanine + 4560 Pi + 171 proline + 392 serine + 300 threonine + 37 tryptophan + 151 tyrosine + 252 valine  (lysosome)
   Genes: CTSA

16962. MAR05265_EXP_10
   apoB100 + 4560 ATP + 9120 H2O → 4560 ADP + 275 alanine + 150 arginine + 247 asparagine + 233 aspartate + 25 cysteine + 298 glutamate + 230 glutamine + 207 glycine + 4584 H+ + 115 histidine + 285 isoleucine + 533 leucine + 357 lysine + 79 methionine + 224 phenylalanine + 4560 Pi + 171 proline + 392 serine + 300 threonine + 37 tryptophan + 151 tyrosine + 252 valine  (lysosome)
   Genes: CTSK

16963. MAR05265_EXP_11
   apoB100 + 4560 ATP + 9120 H2O → 4560 ADP + 275 alanine + 150 arginine + 247 asparagine + 233 aspartate + 25 cysteine + 298 glutamate + 230 glutamine + 207 glycine + 4584 H+ + 115 histidine + 285 isoleucine + 533 leucine + 357 lysine + 79 methionine + 224 phenylalanine + 4560 Pi + 171 proline + 392 serine + 300 threonine + 37 tryptophan + 151 tyrosine + 252 valine  (lysosome)
   Genes: CTSS

16964. MAR05265_EXP_12
   apoB100 + 4560 ATP + 9120 H2O → 4560 ADP + 275 alanine + 150 arginine + 247 asparagine + 233 aspartate + 25 cysteine + 298 glutamate + 230 glutamine + 207 glycine + 4584 H+ + 115 histidine + 285 isoleucine + 533 leucine + 357 lysine + 79 methionine + 224 phenylalanine + 4560 Pi + 171 proline + 392 serine + 300 threonine + 37 tryptophan + 151 tyrosine + 252 valine  (lysosome)
   Genes: CTSB

16965. MAR05265_EXP_13
   apoB100 + 4560 ATP + 9120 H2O → 4560 ADP + 275 alanine + 150 arginine + 247 asparagine + 233 aspartate + 25 cysteine + 298 glutamate + 230 glutamine + 207 glycine + 4584 H+ + 115 histidine + 285 isoleucine + 533 leucine + 357 lysine + 79 methionine + 224 phenylalanine + 4560 Pi + 171 proline + 392 serine + 300 threonine + 37 tryptophan + 151 tyrosine + 252 valine  (lysosome)
   Genes: TPP1

16966. MAR05265_EXP_14
   apoB100 + 4560 ATP + 9120 H2O → 4560 ADP + 275 alanine + 150 arginine + 247 asparagine + 233 aspartate + 25 cysteine + 298 glutamate + 230 glutamine + 207 glycine + 4584 H+ + 115 histidine + 285 isoleucine + 533 leucine + 357 lysine + 79 methionine + 224 phenylalanine + 4560 Pi + 171 proline + 392 serine + 300 threonine + 37 tryptophan + 151 tyrosine + 252 valine  (lysosome)
   Genes: CTSW

16967. MAR05265_EXP_15
   apoB100 + 4560 ATP + 9120 H2O → 4560 ADP + 275 alanine + 150 arginine + 247 asparagine + 233 aspartate + 25 cysteine + 298 glutamate + 230 glutamine + 207 glycine + 4584 H+ + 115 histidine + 285 isoleucine + 533 leucine + 357 lysine + 79 methionine + 224 phenylalanine + 4560 Pi + 171 proline + 392 serine + 300 threonine + 37 tryptophan + 151 tyrosine + 252 valine  (lysosome)
   Genes: CTSF

16968. MAR05265_EXP_16
   apoB100 + 4560 ATP + 9120 H2O → 4560 ADP + 275 alanine + 150 arginine + 247 asparagine + 233 aspartate + 25 cysteine + 298 glutamate + 230 glutamine + 207 glycine + 4584 H+ + 115 histidine + 285 isoleucine + 533 leucine + 357 lysine + 79 methionine + 224 phenylalanine + 4560 Pi + 171 proline + 392 serine + 300 threonine + 37 tryptophan + 151 tyrosine + 252 valine  (lysosome)
   Genes: CTSE

16969. MAR05265_EXP_17
   apoB100 + 4560 ATP + 9120 H2O → 4560 ADP + 275 alanine + 150 arginine + 247 asparagine + 233 aspartate + 25 cysteine + 298 glutamate + 230 glutamine + 207 glycine + 4584 H+ + 115 histidine + 285 isoleucine + 533 leucine + 357 lysine + 79 methionine + 224 phenylalanine + 4560 Pi + 171 proline + 392 serine + 300 threonine + 37 tryptophan + 151 tyrosine + 252 valine  (lysosome)
   Genes: CTSO

16970. MAR05265_EXP_2
   apoB100 + 4560 ATP + 9120 H2O → 4560 ADP + 275 alanine + 150 arginine + 247 asparagine + 233 aspartate + 25 cysteine + 298 glutamate + 230 glutamine + 207 glycine + 4584 H+ + 115 histidine + 285 isoleucine + 533 leucine + 357 lysine + 79 methionine + 224 phenylalanine + 4560 Pi + 171 proline + 392 serine + 300 threonine + 37 tryptophan + 151 tyrosine + 252 valine  (lysosome)
   Genes: CTSG

16971. MAR05265_EXP_3
   apoB100 + 4560 ATP + 9120 H2O → 4560 ADP + 275 alanine + 150 arginine + 247 asparagine + 233 aspartate + 25 cysteine + 298 glutamate + 230 glutamine + 207 glycine + 4584 H+ + 115 histidine + 285 isoleucine + 533 leucine + 357 lysine + 79 methionine + 224 phenylalanine + 4560 Pi + 171 proline + 392 serine + 300 threonine + 37 tryptophan + 151 tyrosine + 252 valine  (lysosome)
   Genes: LGMN

16972. MAR05265_EXP_4
   apoB100 + 4560 ATP + 9120 H2O → 4560 ADP + 275 alanine + 150 arginine + 247 asparagine + 233 aspartate + 25 cysteine + 298 glutamate + 230 glutamine + 207 glycine + 4584 H+ + 115 histidine + 285 isoleucine + 533 leucine + 357 lysine + 79 methionine + 224 phenylalanine + 4560 Pi + 171 proline + 392 serine + 300 threonine + 37 tryptophan + 151 tyrosine + 252 valine  (lysosome)
   Genes: CTSZ

16973. MAR05265_EXP_5
   apoB100 + 4560 ATP + 9120 H2O → 4560 ADP + 275 alanine + 150 arginine + 247 asparagine + 233 aspartate + 25 cysteine + 298 glutamate + 230 glutamine + 207 glycine + 4584 H+ + 115 histidine + 285 isoleucine + 533 leucine + 357 lysine + 79 methionine + 224 phenylalanine + 4560 Pi + 171 proline + 392 serine + 300 threonine + 37 tryptophan + 151 tyrosine + 252 valine  (lysosome)
   Genes: CTSH

16974. MAR05265_EXP_6
   apoB100 + 4560 ATP + 9120 H2O → 4560 ADP + 275 alanine + 150 arginine + 247 asparagine + 233 aspartate + 25 cysteine + 298 glutamate + 230 glutamine + 207 glycine + 4584 H+ + 115 histidine + 285 isoleucine + 533 leucine + 357 lysine + 79 methionine + 224 phenylalanine + 4560 Pi + 171 proline + 392 serine + 300 threonine + 37 tryptophan + 151 tyrosine + 252 valine  (lysosome)
   Genes: CTSC

16975. MAR05265_EXP_7
   apoB100 + 4560 ATP + 9120 H2O → 4560 ADP + 275 alanine + 150 arginine + 247 asparagine + 233 aspartate + 25 cysteine + 298 glutamate + 230 glutamine + 207 glycine + 4584 H+ + 115 histidine + 285 isoleucine + 533 leucine + 357 lysine + 79 methionine + 224 phenylalanine + 4560 Pi + 171 proline + 392 serine + 300 threonine + 37 tryptophan + 151 tyrosine + 252 valine  (lysosome)
   Genes: CTSD